A KEGG organism pathway
Organism: Enterococcus faecalis 62 (Prokaryotes > Bacteria > Bacilli > Enterococcus)
The steps and any description are KEGG's general ones. This genome's genes are matched to them by orthology.

## Genes
mfd (EF62_0625): transcription-repair coupling factor [K03723; EC 5.6.2.4]
uvrA (EF62_1147): excinuclease ABC, Alpha subunit [K03701]
uvrB (EF62_1146): excinuclease ABC, Beta subunit [K03702]
uvrC (EF62_1857): excinuclease ABC, C subunit [K03703]
EF62_2125: excision endonuclease subunit UvrC [K03703]
EF62_0818: uvrD/REP helicase family protein [K03657; EC 5.6.2.4]
pcrA (EF62_1107): ATP-dependent DNA helicase PcrA [K03657; EC 5.6.2.4]
EF62_1306: conserved hypothetical protein [K03657; EC 5.6.2.4]
polA (EF62_1252): DNA polymerase I [K02335; EC 2.7.7.7]
ligA (EF62_1108): DNA ligase, NAD-dependent [K01972; EC 6.5.1.2]
EF62_1612: DEAD_2 family protein [K10844; EC 5.6.2.3]

The pathway described above: Nucleotide excision repair - Enterococcus faecalis 62
KEGG pathway efl03420
Class: Genetic Information Processing > Replication and repair
